One subsystem of MGYG000308428.gff (ParkinsonLab/ChickenGIT_modeling), a genome-scale metabolic model of an organism or community that the file does not name: 3 reactions and 1 gene.

reaction | equation | compartment | EC | gene rule | PMID
L-Glutamine amidohydrolase | H2O + L-Glutamine → NH3 + L-Glutamate | cytosol | 3.5.1.38, 3.5.1.2 | - | -
L-Glutamate:tRNA(Glu) ligase (AMP-forming) | ATP + L-Glutamate + tRNA-Glu → PPi + H+ + AMP + L-Glutamyl-tRNA-Glu | cytosol | 6.1.1.24 | MGYG000308428_27_2993_1422 | -
D-Glutamine amidohydrolase | H2O + D-Glutamine → NH3 + D-Glutamate | cytosol | 3.5.1.38, 3.5.1.2 | - | -

Subsystem: glutaminyl-tRNAgln biosynthesis via transamidation